One subsystem of The Consensus Genome-Scale Metabolic Model of Yeast (hongzhonglu/digital_cell_course), a genome-scale metabolic model of Saccharomyces cerevisiae S288C: 30 reactions.

1. phosphatidate (1-16:0, 2-16:1) transport, ER membrane-mitochondrial membrane
   phosphatidate (1-16:0, 2-16:1) [endoplasmic reticulum membrane] ⇌ phosphatidate (1-16:0, 2-16:1) [mitochondrial membrane]

2. phosphatidate (1-16:1, 2-16:1) transport, ER membrane-mitochondrial membrane
   phosphatidate (1-16:1, 2-16:1) [endoplasmic reticulum membrane] ⇌ phosphatidate (1-16:1, 2-16:1) [mitochondrial membrane]

3. phosphatidate (1-18:0, 2-16:1) transport, ER membrane-mitochondrial membrane
   phosphatidate (1-18:0, 2-16:1) [endoplasmic reticulum membrane] ⇌ phosphatidate (1-18:0, 2-16:1) [mitochondrial membrane]

4. phosphatidate (1-18:1, 2-16:1) transport, ER membrane-mitochondrial membrane
   phosphatidate (1-18:1, 2-16:1) [endoplasmic reticulum membrane] ⇌ phosphatidate (1-18:1, 2-16:1) [mitochondrial membrane]

5. phosphatidate (1-16:0, 2-18:1) transport, ER membrane-mitochondrial membrane
   phosphatidate (1-16:0, 2-18:1) [endoplasmic reticulum membrane] ⇌ phosphatidate (1-16:0, 2-18:1) [mitochondrial membrane]

6. phosphatidate (1-16:1, 2-18:1) transport, ER membrane-mitochondrial membrane
   phosphatidate (1-16:1, 2-18:1) [endoplasmic reticulum membrane] ⇌ phosphatidate (1-16:1, 2-18:1) [mitochondrial membrane]

7. phosphatidyl-L-serine (1-16:0, 2-16:1) transport, ER membrane-mitochondrial membrane
   phosphatidyl-L-serine (1-16:0, 2-16:1) [endoplasmic reticulum membrane] ⇌ phosphatidyl-L-serine (1-16:0, 2-16:1) [mitochondrial membrane]

8. phosphatidyl-L-serine (1-16:1, 2-16:1) transport, ER membrane-mitochondrial membrane
   phosphatidyl-L-serine (1-16:1, 2-16:1) [endoplasmic reticulum membrane] ⇌ phosphatidyl-L-serine (1-16:1, 2-16:1) [mitochondrial membrane]

9. phosphatidyl-L-serine (1-18:0, 2-16:1) transport, ER membrane-mitochondrial membrane
   phosphatidyl-L-serine (1-18:0, 2-16:1) [endoplasmic reticulum membrane] ⇌ phosphatidyl-L-serine (1-18:0, 2-16:1) [mitochondrial membrane]

10. phosphatidyl-L-serine (1-18:1, 2-16:1) transport, ER membrane-mitochondrial membrane
   phosphatidyl-L-serine (1-18:1, 2-16:1) [endoplasmic reticulum membrane] ⇌ phosphatidyl-L-serine (1-18:1, 2-16:1) [mitochondrial membrane]

11. phosphatidyl-L-serine (1-16:0, 2-18:1) transport, ER membrane-mitochondrial membrane
   phosphatidyl-L-serine (1-16:0, 2-18:1) [endoplasmic reticulum membrane] ⇌ phosphatidyl-L-serine (1-16:0, 2-18:1) [mitochondrial membrane]

12. phosphatidyl-L-serine (1-16:1, 2-18:1) transport, ER membrane-mitochondrial membrane
   phosphatidyl-L-serine (1-16:1, 2-18:1) [endoplasmic reticulum membrane] ⇌ phosphatidyl-L-serine (1-16:1, 2-18:1) [mitochondrial membrane]

13. phosphatidyl-L-serine (1-18:0, 2-18:1) transport, ER membrane-mitochondrial membrane
   phosphatidyl-L-serine (1-18:0, 2-18:1) [endoplasmic reticulum membrane] ⇌ phosphatidyl-L-serine (1-18:0, 2-18:1) [mitochondrial membrane]

14. phosphatidyl-L-serine (1-18:1, 2-18:1) transport, ER membrane-mitochondrial membrane
   phosphatidyl-L-serine (1-18:1, 2-18:1) [endoplasmic reticulum membrane] ⇌ phosphatidyl-L-serine (1-18:1, 2-18:1) [mitochondrial membrane]

15. phosphatidylethanolamine (1-16:0, 2-16:1) transport, mitochondrial membrane-ER membrane
   phosphatidylethanolamine (1-16:0, 2-16:1) [mitochondrial membrane] ⇌ phosphatidylethanolamine (1-16:0, 2-16:1) [endoplasmic reticulum membrane]

16. phosphatidylethanolamine (1-16:1, 2-16:1) transport, mitochondrial membrane-ER membrane
   phosphatidylethanolamine (1-16:1, 2-16:1) [mitochondrial membrane] ⇌ phosphatidylethanolamine (1-16:1, 2-16:1) [endoplasmic reticulum membrane]

17. phosphatidylethanolamine (1-18:0, 2-16:1) transport, mitochondrial membrane-ER membrane
   phosphatidylethanolamine (1-18:0, 2-16:1) [mitochondrial membrane] ⇌ phosphatidylethanolamine (1-18:0, 2-16:1) [endoplasmic reticulum membrane]

18. phosphatidylethanolamine (1-18:1, 2-16:1) transport, mitochondrial membrane-ER membrane
   phosphatidylethanolamine (1-18:1, 2-16:1) [mitochondrial membrane] ⇌ phosphatidylethanolamine (1-18:1, 2-16:1) [endoplasmic reticulum membrane]

19. phosphatidylethanolamine (1-16:0, 2-18:1) transport, mitochondrial membrane-ER membrane
   phosphatidylethanolamine (1-16:0, 2-18:1) [mitochondrial membrane] ⇌ phosphatidylethanolamine (1-16:0, 2-18:1) [endoplasmic reticulum membrane]

20. phosphatidylethanolamine (1-16:1, 2-18:1) transport, mitochondrial membrane-ER membrane
   phosphatidylethanolamine (1-16:1, 2-18:1) [mitochondrial membrane] ⇌ phosphatidylethanolamine (1-16:1, 2-18:1) [endoplasmic reticulum membrane]

21. phosphatidylethanolamine (1-18:0, 2-18:1) transport, mitochondrial membrane-ER membrane
   phosphatidylethanolamine (1-18:0, 2-18:1) [mitochondrial membrane] ⇌ phosphatidylethanolamine (1-18:0, 2-18:1) [endoplasmic reticulum membrane]

22. phosphatidylethanolamine (1-18:1, 2-18:1) transport, mitochondrial membrane-ER membrane
   phosphatidylethanolamine (1-18:1, 2-18:1) [mitochondrial membrane] ⇌ phosphatidylethanolamine (1-18:1, 2-18:1) [endoplasmic reticulum membrane]

23. phosphatidylcholine (1-16:0, 2-16:1) transport, ER membrane-mitochondrial membrane
   phosphatidylcholine (1-16:0, 2-16:1) [endoplasmic reticulum membrane] ⇌ phosphatidylcholine (1-16:0, 2-16:1) [mitochondrial membrane]

24. phosphatidylcholine (1-16:1, 2-16:1) transport, ER membrane-mitochondrial membrane
   phosphatidylcholine (1-16:1, 2-16:1) [endoplasmic reticulum membrane] ⇌ phosphatidylcholine (1-16:1, 2-16:1) [mitochondrial membrane]

25. phosphatidylcholine (1-18:0, 2-16:1) transport, ER membrane-mitochondrial membrane
   phosphatidylcholine (1-18:0, 2-16:1) [endoplasmic reticulum membrane] ⇌ phosphatidylcholine (1-18:0, 2-16:1) [mitochondrial membrane]

26. phosphatidylcholine (1-18:1, 2-16:1) transport, ER membrane-mitochondrial membrane
   phosphatidylcholine (1-18:1, 2-16:1) [endoplasmic reticulum membrane] ⇌ phosphatidylcholine (1-18:1, 2-16:1) [mitochondrial membrane]

27. phosphatidylcholine (1-16:0, 2-18:1) transport, ER membrane-mitochondrial membrane
   phosphatidylcholine (1-16:0, 2-18:1) [endoplasmic reticulum membrane] ⇌ phosphatidylcholine (1-16:0, 2-18:1) [mitochondrial membrane]

28. phosphatidylcholine (1-16:1, 2-18:1) transport, ER membrane-mitochondrial membrane
   phosphatidylcholine (1-16:1, 2-18:1) [endoplasmic reticulum membrane] ⇌ phosphatidylcholine (1-16:1, 2-18:1) [mitochondrial membrane]

29. phosphatidylcholine (1-18:0, 2-18:1) transport, ER membrane-mitochondrial membrane
   phosphatidylcholine (1-18:0, 2-18:1) [endoplasmic reticulum membrane] ⇌ phosphatidylcholine (1-18:0, 2-18:1) [mitochondrial membrane]

30. phosphatidylcholine (1-18:1, 2-18:1) transport, ER membrane-mitochondrial membrane
   phosphatidylcholine (1-18:1, 2-18:1) [endoplasmic reticulum membrane] ⇌ phosphatidylcholine (1-18:1, 2-18:1) [mitochondrial membrane]

Subsystem: Transport [erm, mm]